Cardiolipin Biosynthesis CL(12:0/i-12:0/13:0/19:0) (SMP0192632)

Organism: Homo sapiens
Category: Metabolite Pathway / Metabolic

Description:
Cardiolipin (CL) is an important component of the inner mitochondrial membrane where it constitutes about 20% of the total lipid composition. It is essential for the optimal function of numerous enzymes that are involved in mitochondrial energy metabolism (Wikipedia). Cardiolipin biosynthesis occurs mainly in the mitochondria, but there also exists an alternative synthesis route for CDP-diacylglycerol that takes place in the endoplasmic reticulum. This second route may supplement this pathway. All membrane-localized enzymes are coloured dark green in the image. First, dihydroxyacetone phosphate (or glycerone phosphate) from glycolysis is used by the cytosolic enzyme glycerol-3-phosphate dehydrogenase [NAD(+)] to synthesize sn-glycerol 3-phosphate. Second, the mitochondrial outer membrane enzyme glycerol-3-phosphate acyltransferase esterifies an acyl-group to the sn-1 position of sn-glycerol 3-phosphate to form 1-acyl-sn-glycerol 3-phosphate (lysophosphatidic acid or LPA). Third, the enzyme 1-acyl-sn-glycerol-3-phosphate acyltransferase converts LPA into phosphatidic acid (PA or 1,2-diacyl-sn-glycerol 3-phosphate) by esterifying an acyl-group to the sn-2 position of the glycerol backbone. PA is then transferred to the inner mitochondrial membrane to continue cardiolipin synthesis. Fourth, magnesium-dependent phosphatidate cytidylyltransferase catalyzes the conversion of PA into CDP-diacylglycerol. Fifth, CDP-diacylglycerol--glycerol-3-phosphate 3-phosphatidyltransferase synthesizes phosphatidylglycerophosphate (PGP). Sixth, phosphatidylglycerophosphatase and protein-tyrosine phosphatase dephosphorylates PGP to form phosphatidylglycerol (PG). Last, cardiolipin synthase catalyzes the synthesis of cardiolipin by transferring a phosphatidyl group from a second CDP-diacylglycerol to PG. It requires a divalent metal cation cofactor.

Proteins:
Glycerol-3-phosphate dehydrogenase [NAD(+)], cytoplasmic (GPD1, P21695); 1-Acyl-sn-glycerol-3-phosphate acyltransferase epsilon (AGPAT5, Q9NUQ2); Phosphatidate cytidylyltransferase 2 (CDS2, O95674); CDP-diacylglycerol--glycerol-3-phosphate 3-phosphatidyltransferase, mitochondrial (PGS1, Q32NB8); Phosphatidylglycerophosphatase and protein-tyrosine phosphatase 1 (PTPMT1, Q8WUK0); Cardiolipin synthase (CRLS1, Q9UJA2); Glycerol-3-phosphate acyltransferase

Genes in the diagram:
GPAM

Metabolites:
Coenzyme A; Cytidine monophosphate; Cytidine triphosphate; Dihydroxyacetone phosphate; Glycerol 3-phosphate; Hydrogen Ion; Isododecanoyl-CoA; Lauroyl-CoA; LysoPA(12:0/0:0); NAD; NADH; PG(16:0/16:0); Phosphate; Pyrophosphate; Water

Reactions among these elements:
1. Dihydroxyacetone phosphate + NADH => Glycerol 3-phosphate + NAD; catalysed by Glycerol-3-phosphate dehydrogenase [NAD(+)], cytoplasmic (GPD1)
2. Lauroyl-CoA + Glycerol 3-phosphate => Coenzyme A + LysoPA(12:0/0:0); catalysed by Glycerol-3-phosphate acyltransferase (GPAM), glycerol-3-phosphate acyltransferase

References:
PMID 16678169, PMID 21173190, PMID 22409430, PMID 16460752, PMID 24549054, PMID 7772607, PMID 14702039, PMID 17974005